Propanoate metabolism - Francisella orientalis LADL 07-285A
KEGG pathway fnl00640
Organism: Francisella orientalis LADL 07-285A (Prokaryotes > Bacteria > other Gammaproteobacteria > Francisella)
Genes are placed on KEGG's reference pathway by orthology. The organism may not use every step.
Class: Metabolism > Carbohydrate metabolism

Reactions:
- Propanoyl-CoA <=> Propionyladenylate. Propionyladenylate + CoA <=> AMP + Propanoyl-CoA (R00926, EC 6.2.1.1). Catalysed by acetyl-CoA synthetase: M973_04750.
- Propionyladenylate <=> Propanoate. ATP + Propanoate <=> Diphosphate + Propionyladenylate (R01354, EC 6.2.1.1). Catalysed by acetyl-CoA synthetase: M973_04750.
- Propanoyl phosphate <=> Propanoyl-CoA. Propanoyl-CoA + Orthophosphate <=> Propanoyl phosphate + CoA (R00921, EC 2.3.1.8). Catalysed by phosphate acetyltransferase: M973_00920.
- Enzyme N6-(dihydrolipoyl)lysine => Enzyme N6-(lipoyl)lysine. Enzyme N6-(dihydrolipoyl)lysine + NAD+ <=> Enzyme N6-(lipoyl)lysine + NADH + H+ (R07618, EC 1.8.1.4). Catalysed by dihydrolipoyl dehydrogenase: M973_08685.
- Propanoate <=> Propanoyl phosphate. ATP + Propanoate <=> ADP + Propanoyl phosphate (R01353, EC 2.7.2.1). Catalysed by acetate kinase: M973_00915.
- Acetyl-CoA => Malonyl-CoA. ATP + Acetyl-CoA + HCO3- <=> ADP + Orthophosphate + Malonyl-CoA (R00742, EC 6.4.1.2). Catalysed by acetyl-CoA carboxylase, biotin carboxylase subunit: M973_03345; acetyl-CoA carboxylase carboxyl transferase subunit alpha: M973_08770; acetyl-CoA carboxylase carboxyl transferase subunit beta: M973_01740; acetyl-CoA carboxylase biotin carboxyl carrier protein: M973_03340.
- Succinate <=> Succinyl-CoA. ATP + Succinate + CoA <=> ADP + Orthophosphate + Succinyl-CoA (R00405, EC 6.2.1.5). Catalysed by succinyl-CoA synthetase alpha subunit: M973_03505; succinyl-CoA synthetase beta subunit: sucC (M973_03510).
